. (ModelSEED/MicrobiomeNotebooks): Fructose and mannose metabolism
Organism: Bacteroides thetaiotaomicron
16 reactions and 16 genes.
The model file names no subsystems; reactions are grouped by the subsystem or pathway that their identifiers have in BiGG, VMH, KEGG or MetaCyc, so a group may be only a fragment of its pathway.

- ATP + D-Mannose => ADP + H+ + D-mannose-6-phosphate in the cytosol. ATP:D-mannose 6-phosphotransferase (EC 2.7.1.1, 2.7.1.7), encoded by DOAHDM_01510.
- D-mannose-6-phosphate <=> D-Mannose1-phosphate in the cytosol. D-Mannose 6-phosphate 1,6-phosphomutase (EC 5.4.2.8), encoded by DOAHDM_09435.
- GTP + D-Mannose1-phosphate => PPi + GDP-mannose in the cytosol. GTP:alpha-D-mannose-1-phosphate guanylyltransferase (EC 2.7.7.13), encoded by DOAHDM_03340 or DOAHDM_16640 or DOAHDM_16915.
- GDP-mannose => H2O + GDP-4-dehydro-D-rhamnose in the cytosol. GDP-mannose 4,6-hydro-lyase (GDP-4-dehydro-6-deoxy-D-mannose-forming) (EC 4.2.1.47), encoded by DOAHDM_20205.
- NADP + GDP-L-fucose <=> NADPH + H+ + GDP-4-dehydro-D-rhamnose in the cytosol. GDP-L-fucose:NADP+ 4-oxidoreductase (3,5-epimerizing) (EC 1.1.1.271), encoded by DOAHDM_20210.
- GDP + D-Mannose1-phosphate => Phosphate + GDP-mannose in the cytosol. GDP:D-mannose-1-phosphate guanylyltransferase (EC 2.7.7.22), encoded by DOAHDM_03340 or DOAHDM_16640 or DOAHDM_16915.
- D-fructose-1-phosphate <=> Glycerone-phosphate + D-Glyceraldehyde in the cytosol. D-Fructose 1-phosphate D-glyceraldehyde-3-phosphate-lyase (EC 4.1.2.13), encoded by DOAHDM_22675.
- L-Fuculose1-phosphate <=> Glycerone-phosphate + L-Lactaldehyde in the cytosol. L-Fuculose-1-phosphate lactaldehyde-lyase (EC 4.1.2.17), encoded by DOAHDM_20470.
- L-Rhamnulose 1-phosphate <=> Glycerone-phosphate + L-Lactaldehyde in the cytosol. L-Rhamnulose-1-phosphate lactaldehyde-lyase (EC 4.1.2.19), encoded by DOAHDM_08480.
- NAD + Sorbitol <=> NADH + H+ + D-Fructose in the cytosol. D-Glucitol:NAD+ 2-oxidoreductase (EC 1.1.1.124, 1.1.1.138, 1.1.1.14), encoded by DOAHDM_07695 or DOAHDM_11885.
- L-Fucose <=> L-Fuculose in the cytosol. L-fucose aldose-ketose-isomerase (EC 5.3.1.25, 5.3.1.3), encoded by DOAHDM_20465.
- ATP + L-Fuculose => ADP + H+ + L-Fuculose1-phosphate in the cytosol. ATP:L-fuculose 1-phosphotransferase (EC 2.7.1.51), encoded by DOAHDM_20475.
- L-Rhamnose <=> L-Rhamnulose in the cytosol. L-Rhamnose ketol-isomerase (EC 5.3.1.14), encoded by DOAHDM_08470.
- ATP + L-Rhamnulose => ADP + H+ + L-Rhamnulose 1-phosphate in the cytosol. ATP:L-rhamnulose 1-phosphotransferase (EC 2.7.1.5), encoded by DOAHDM_08465 or DOAHDM_20475.
- beta-L-Rhamnose <=> L-Rhamnulose in the cytosol. L-Rhamnose ketol-isomerase (EC 5.3.1.14), encoded by DOAHDM_08470.
- alpha-L-Rhamnose <=> L-Rhamnulose in the cytosol. L-Rhamnose ketol-isomerase (EC 5.3.1.14), encoded by DOAHDM_08470.

Genes: DOAHDM_20205, DOAHDM_20475, DOAHDM_03340, DOAHDM_16640, DOAHDM_16915, DOAHDM_20470, DOAHDM_01510, DOAHDM_08465, DOAHDM_22675, DOAHDM_20210, DOAHDM_07695, DOAHDM_11885, DOAHDM_20465, DOAHDM_08470, DOAHDM_08480, DOAHDM_09435